Alanine and aspartate metabolism in Clostridium perfringens F262
Subsystem of AGORA2 Clostridium perfringens F262, a genome-scale metabolic model of Clostridium perfringens F262, version 2.01. It holds 9 reactions and 13 genes.

- L-alanine + glyoxylate -> Glycine + Pyruvate in the cytosol. Alanine glyoxylate aminotransferase (irreversible) (EC 2.6.1.44), encoded by unknown gene and HA1_RS00285.
- L-alanine <-> D-alanine in the cytosol. Alanine Racemase (EC 5.1.1.1), encoded by 883064.3.865.peg or 883064.3.1367.peg.
- 2 D-alanine + ATP -> ADP + D-Alanyl-D-alanine + H+ + phosphate in the cytosol. D-alanine--D-alanine ligase (EC 6.3.2.4), no gene assigned.
- N-acetyl-L-aspartate(2-) + H2O -> Acetate + L-aspartate in the cytosol. N-Acetyl-L-Aspartate Amidohydrolase (EC 3.5.1.15), encoded by HA1_RS02890.
- L-aspartate + ATP + L-citrulline -> AMP + N(omega)-(L-Arginino)succinate + H+ + Diphosphate in the cytosol. Argininosuccinate Synthase (EC 6.3.4.5), encoded by 883064.3.691_23.peg.
- N(omega)-(L-Arginino)succinate <-> L-arginine + Fumarate in the cytosol. Argininosuccinate Lyase (EC 4.3.2.1), encoded by 883064.3.1991_25.peg or 883064.3.690_26.peg.
- L-aspartate + ATP + Ammonium -> AMP + L-asparagine + H+ + Diphosphate in the cytosol. asparagine synthetase (EC 6.3.1.1), encoded by 883064.3.2295.peg.
- L-asparagine + H2O -> L-aspartate + Ammonium in the cytosol. L-Asparagine Amidohydrolase / Cyanoamino Acid Metabolism / Nitrogen Metabolism Ec:3.5.1.1 Ec:3.5.1.38, encoded by 883064.3.2074_15.peg.
- 2-Oxoglutarate + L-aspartate <-> L-glutamate + Oxaloacetate in the cytosol. Aspartate Transaminase (EC 2.6.1.1), encoded by 883064.3.1993.peg or 883064.3.2274.peg or 883064.3.348.peg or 883064.3.711.peg.

Genes: HA1_RS00285, 883064.3.865.peg, 883064.3.1367.peg, 883064.3.1991_25.peg, 883064.3.690_26.peg, 883064.3.691_23.peg, 883064.3.2295.peg, 883064.3.1993.peg, 883064.3.2274.peg, 883064.3.348.peg, 883064.3.711.peg, HA1_RS02890, 883064.3.2074_15.peg